Path2Models BMID000000141972: Ubiquinone and other terpenoid-quinone biosynthesis
Organism: Halobacterium salinarum (strain ATCC 29341 / DSM 671 / R1)
15 reactions and 15 genes.
The model assigns no subsystems; reactions are grouped by the KEGG pathway of their KEGG reaction, so a group may be only a fragment of its pathway. Arrows are two-way because the pipeline did not curate directions.

1. 4-(2-carboxyphenyl)-4-oxobutanoyl-CoA dehydratase (cyclizing), EC 4.1.3.36
   H2O + 1,4-dihydroxy-2-naphthoyl-CoA(4-) ⇌ H(+) + 4-(2'-carboxyphenyl)-4-oxobutyryl-CoA  (intracellular)
   Genes: OE_RS04200 [OE2561R] or MetaCyc_GJVF_892_MONOMER

2. O-Succinylbenzoate:CoA ligase (AMP-forming), EC 6.2.1.26
   diphosphate(3-) + AMP + 4-(2'-carboxyphenyl)-4-oxobutyryl-CoA ⇌ CoA + 2-succinatobenzoate + ATP  (intracellular)
   Genes: OE_RS04180 [OE2555R] or MetaCyc_GJVF_888_MONOMER

3. (1R,6R)-6-hydroxy-2-succinylcyclohexa-2,4-diene-1-carboxylate hydrolyase (2-succinylbenzoate-forming), EC 4.2.1.113
   2-succinatobenzoate + H2O ⇌ (1R,6R)-2-(3-carboxylatopropanoyl)-6-hydroxycyclohexa-2,4-diene-1-carboxylate  (intracellular)
   Genes: MetaCyc_GJVF_889_MONOMER

4. 2-succinyl-6-hydroxy-2,4-cyclohexadiene-1-carboxylate synthase, EC 4.2.99.20
   (1R,6R)-2-(3-carboxylatopropanoyl)-6-hydroxycyclohexa-2,4-diene-1-carboxylate + pyruvate ⇌ 2-succinyl-5-enolpyruvyl-6-hydroxy-3-cyclohexene-1-carboxylate  (intracellular)
   Genes: MetaCyc_GJVF_893_MONOMER

5. 2-succinyl-5-enolpyruvyl-6-hydroxy-3-cyclohexene-1-carboxylate synthase, EC 2.2.1.9
   H(+) + 2-oxoglutarate + isochorismate(2-) ⇌ CO(2) + 2-succinyl-5-enolpyruvyl-6-hydroxy-3-cyclohexene-1-carboxylate  (intracellular)
   Genes: menD [OE2563R] or MetaCyc_GJVF_893_MONOMER

6. all-trans-polyprenyl diphosphate:1,4-dihydroxy-2-naphthoate polyprenyltransferase, EC 2.5.1.74
   1,4-dihydroxy-2-naphthoate + all-trans-Octaprenyl diphosphate ⇌ diphosphate(3-) + CO(2) + 2-Demethylmenaquinone  (intracellular)
   Genes: OE_RS04190 [OE2559R]

7. S-adenosyl-L-methione:demethylmenaquinone methyltransferase, EC 2.1.1.163
   H(+) + S-adenosyl-L-homocysteine + Menaquinone ⇌ S-adenosyl-L-methionine + 2-Demethylmenaquinone  (intracellular)
   Genes: OE_RS08310 [OE3994F]

8. R06859, EC 2.1.1.163
   H(+) + Phylloquinone + S-adenosyl-L-homocysteine ⇌ S-adenosyl-L-methionine + demethylphylloquinone  (intracellular)
   Genes: OE_RS08310 [OE3994F]

9. R06858, EC 2.5.1.-
   1,4-dihydroxy-2-naphthoate + Phytyl diphosphate ⇌ diphosphate(3-) + CO(2) + demethylphylloquinone  (intracellular)
   Genes: OE_RS04190 [OE2559R]

10. Polyisopentenylpyrolinate:4-hydroxybenzoate nonaprenyltransferase, EC 2.5.1.-, 2.5.1.39
   H(+) + diphosphate(3-) + 4-Hydroxy-3-polyprenylbenzoate ⇌ 4-hydroxybenzoate + all-trans-Polyprenyl diphosphate  (intracellular)
   Genes: OE_RS02395 [OE1921R]

11. all-trans-octaprenyl-diphosphate:4-hydroxybenzoate 3-octaprenyltransferase, EC 2.5.1.-, 2.5.1.39
   4-hydroxybenzoate + all-trans-Octaprenyl diphosphate ⇌ diphosphate(3-) + 4-hydroxy-3-octaprenylbenzoate  (intracellular)
   Genes: OE_RS02395 [OE1921R]

12. R08774, EC 2.1.1.201
   S-adenosyl-L-homocysteine + 2-Polyprenyl-3-methyl-6-methoxy-1,4-benzoquinone ⇌ S-adenosyl-L-methionine + 2-Polyprenyl-6-methoxy-1,4-benzoquinone  (intracellular)
   Genes: OE_RS08310 [OE3994F]

13. methyltransferase, EC 2.1.1.163, 2.1.1.201
   H(+) + S-adenosyl-L-homocysteine + 2-Octaprenyl-3-methyl-6-methoxy-1,4-benzoquinone ⇌ S-adenosyl-L-methionine + 6-methoxy-2-octaprenyl-1,4-benzoquinone  (intracellular)
   Genes: OE_RS08310 [OE3994F]

14. chorismate hydroxymutase, EC 5.4.4.2, 5.4.99.6
   chorismate(2-) ⇌ isochorismate(2-)  (intracellular)
   Genes: OE_RS04210 [OE2566R] or MetaCyc_GJVF_894_MONOMER

15. L-tyrosine:2-oxoglutarate aminotransferase, EC 2.6.1.1, 2.6.1.5, 2.6.1.57, 2.6.1.9
   2-oxoglutarate + L-tyrosine zwitterion ⇌ 3-(4-hydroxyphenyl)pyruvate + L-glutamate  (intracellular)
   Genes: OE_RS01950 [OE1755F] or OE_RS02475 [OE1944R] or hisC [OE2507R]

Genes: OE_RS04200, MetaCyc_GJVF_892_MONOMER, OE_RS04180, MetaCyc_GJVF_888_MONOMER, menD, MetaCyc_GJVF_893_MONOMER, OE_RS04210, MetaCyc_GJVF_894_MONOMER, OE_RS02395, OE_RS08310, OE_RS04190, OE_RS01950, OE_RS02475, hisC, MetaCyc_GJVF_889_MONOMER